A KEGG organism pathway
Organism: Mesorhizobium sp. AaZ16 (Prokaryotes > Bacteria > Alphaproteobacteria > Mesorhizobium)
Derived from the reference map by orthology, which does not show that the pathway is active here.

## Reaction sequence 1
(1) L-Valine <=> 3-Methyl-2-oxobutanoic acid. L-Valine + 2-Oxoglutarate <=> 3-Methyl-2-oxobutanoic acid + L-Glutamate (R01214, EC 2.6.1.42). Catalysed by branched-chain amino acid aminotransferase: ACG873_05760, ACG873_18215.
(2) 3-Methyl-2-oxobutanoic acid => 2-Dehydropantoate. 5,10-Methylenetetrahydrofolate + 3-Methyl-2-oxobutanoic acid + H2O <=> Tetrahydrofolate + 2-Dehydropantoate (R01226, EC 2.1.2.11). Catalysed by 3-methyl-2-oxobutanoate hydroxymethyltransferase: panB (ACG873_03020), ACG873_16470.
(3) 2-Dehydropantoate <=> (R)-Pantoate. (R)-Pantoate + NADP+ <=> 2-Dehydropantoate + NADPH + H+ (R02472, EC 1.1.1.169). Catalysed by 2-dehydropantoate 2-reductase: ACG873_27075.
(4) New starting compound: L-Aspartate => beta-Alanine. L-Aspartate <=> beta-Alanine + CO2 (R00489, EC 4.1.1.11). Catalysed by aspartate 1-decarboxylase: panD (ACG873_02970).
(5) (R)-Pantoate + beta-Alanine => Pantothenate. ATP + (R)-Pantoate + beta-Alanine <=> AMP + Diphosphate + Pantothenate (R02473, EC 6.3.2.1). Catalysed by pantoate--beta-alanine ligase: panC (ACG873_03025).

## Reaction sequence 2
(1) Pantothenate => D-4'-Phosphopantothenate. ATP + Pantothenate <=> ADP + D-4'-Phosphopantothenate (R03018, EC 2.7.1.33). Catalysed by type I pantothenate kinase: coaA (ACG873_24315).
(2) D-4'-Phosphopantothenate => (R)-4'-Phosphopantothenoyl-L-cysteine. CTP + D-4'-Phosphopantothenate + L-Cysteine <=> CMP + Diphosphate + (R)-4'-Phosphopantothenoyl-L-cysteine (R04231, EC 6.3.2.5). Catalysed by phosphopantothenoylcysteine decarboxylase / phosphopantothenate---cysteine ligase: coaBC (ACG873_27520).
(3) (R)-4'-Phosphopantothenoyl-L-cysteine => Pantetheine 4'-phosphate. (R)-4'-Phosphopantothenoyl-L-cysteine <=> Pantetheine 4'-phosphate + CO2 (R03269, EC 4.1.1.36). Catalysed by phosphopantothenoylcysteine decarboxylase / phosphopantothenate---cysteine ligase: coaBC.
(4) Pantetheine 4'-phosphate <=> Dephospho-CoA. ATP + Pantetheine 4'-phosphate <=> Diphosphate + Dephospho-CoA (R03035, EC 2.7.7.3). Catalysed by pantetheine-phosphate adenylyltransferase: coaD (ACG873_09845).
(5) Dephospho-CoA => CoA. ATP + Dephospho-CoA <=> ADP + CoA (R00130, EC 2.7.1.24). Catalysed by dephospho-CoA kinase: coaE (ACG873_24205).

## Further reactions
- 3-Aminopropanal => beta-Alanine. 3-Aminopropanal + NAD+ + H2O <=> beta-Alanine + NADH + H+ (R00904, EC 1.2.1.3). Catalysed by aldehyde dehydrogenase (NAD+): ACG873_16120, ACG873_17180, ACG873_21075, ACG873_30570.
- Pantetheine 4'-phosphate <=> Dephospho-CoA. Dephospho-CoA + H2O <=> Pantetheine 4'-phosphate + AMP (R03036, EC 3.6.1.9). Catalysed by nucleoside triphosphate diphosphatase: mazG (ACG873_10865).
- Pyruvate => (S)-2-Acetolactate. (S)-2-Acetolactate + CO2 <=> 2 Pyruvate (R00226, EC 2.2.1.6). Catalysed by acetolactate synthase I/II/III large subunit: ACG873_15350, ACG873_16965; acetolactate synthase I/III small subunit: ilvN (ACG873_15345).
- (S)-2-Acetolactate => (R)-2,3-Dihydroxy-3-methylbutanoate. (R)-2,3-Dihydroxy-3-methylbutanoate + NADP+ <=> (S)-2-Acetolactate + NADPH + H+ (R04439, EC 1.1.1.86). Catalysed by ketol-acid reductoisomerase: ilvC (ACG873_15245).
- (R)-2,3-Dihydroxy-3-methylbutanoate => 3-Methyl-2-oxobutanoic acid. (R)-2,3-Dihydroxy-3-methylbutanoate <=> 3-Methyl-2-oxobutanoic acid + H2O (R04441, EC 4.2.1.9). Catalysed by dihydroxy-acid dehydratase: ilvD (ACG873_16170).
- 5,6-Dihydrouracil <=> Uracil. 5,6-Dihydrouracil + NAD+ <=> Uracil + NADH + H+ (R00977, EC 1.3.1.1). Catalysed by dihydropyrimidine dehydrogenase (NAD+) subunit PreT: ACG873_16025; dihydropyrimidine dehydrogenase (NAD+) subunit PreA: preA (ACG873_16020).
- 5,6-Dihydrouracil => 3-Ureidopropionate. 5,6-Dihydrouracil + H2O <=> 3-Ureidopropionate (R02269, EC 3.5.2.2). Catalysed by dihydropyrimidinase: hydA (ACG873_15970).
- Pantetheine => Pantetheine 4'-phosphate. ATP + Pantetheine <=> ADP + Pantetheine 4'-phosphate (R02971, EC 2.7.1.33). Catalysed by type I pantothenate kinase: coaA.
- N-((R)-Pantothenoyl)-L-cysteine => (R)-4'-Phosphopantothenoyl-L-cysteine. ATP + N-((R)-Pantothenoyl)-L-cysteine <=> ADP + (R)-4'-Phosphopantothenoyl-L-cysteine (R04391, EC 2.7.1.33). Catalysed by type I pantothenate kinase: coaA.

This pathway is Pantothenate and CoA biosynthesis - Mesorhizobium sp. AaZ16.
KEGG pathway meaa00770
Class: Metabolism > Metabolism of cofactors and vitamins

## Modules complete in this genome
- Valine/isoleucine biosynthesis, pyruvate => valine / 2-oxobutanoate => isoleucine (M00019)
- Pantothenate biosynthesis, valine/L-aspartate => pantothenate (M00119)
- Coenzyme A biosynthesis, pantothenate => CoA (M00120)
